exchange in an organism or community that the file does not name
Subsystem of Model Exported from COBRA Toolbox (emilpaulitz/PCM), a genome-scale metabolic model of an organism or community that the file does not name. It holds 26 reactions.

1. C00026[c]_EX (Exch_C00026[c])
   <-> alpha-Ketoglutarate, 2-Oxoglutarate [cytosol] + 5 constraint for import of oxaloacetate wrt carbon balance [chloroplast]

2. C00022[c]_EX (Exch_C00022[c])
   Pyruvate [cytosol] + 3 constraint for import of oxaloacetate wrt carbon balance [chloroplast] ->

Boundary reactions, cytosol, leaves the system: Selenohomocysteine; Adenosine 5-triphosphate; Adenosine 5-diphosphate; Glucose; Oxaloacetate; Phosphoenolpyruvate; Dihydroxyacetone phosphate; Glyceraldehyde 3-phosphate; Malate; 3-Phosphoglycerate; D-Ribulose 5-phosphate; Maltose; D-Xylulose 5-phosphate; D-Erythrose 4-phosphate; gamma-L-Glutamyl-L-cysteine.

Boundary reactions, cytosol, both ways: 5,6,7,8-Tetrahydrofolate; Glycolate; D-glycerate; Ammonia; Orthophosphate; Selenate.

Boundary reactions, chloroplast, leaves the system: D-Alanine; Hydrogen cyanide; Pseudouridine.